One subsystem of AGORA2 Enterococcus faecalis B3042, a genome-scale metabolic model of Enterococcus faecalis B3042, version 2.01: 180 reactions and 125 genes.

- ATP + Water -> ADP + proton + hydrogenphosphate in the cytosol. Demand for ATP, Cytosolic, no gene assigned. MetaNetX MNXR892.
- -> DNA replication in the cytosol. DNA replication, encoded by SAE_RS13070 and SAE_RS04205 and SAE_RS13515 and SAE_RS06035 and unknown gene and SAE_RS13155 and SAE_RS05900 and unknown gene and SAE_RS04185 and SAE_RS10690 and SAE_RS13150 and SAE_RS16910 and (SAE_RS19425 or SAE_RS08080 or SAE_RS19265 or SAE_RS04215 or SAE_RS08030 or SAE_RS20770 or SAE_RS19345) and SAE_RS13210 and (SAE_RS09900 or SAE_RS11890) and SAE_RS13675 and SAE_RS04180 and SAE_RS13520 and SAE_RS09165 and SAE_RS18295 and SAE_RS04200 and SAE_RS09160 and SAE_RS18205.
- -> Protein biosynthesis in the cytosol. Protein biosynthesis, encoded by SAE_RS04385 and SAE_RS09185 and SAE_RS18670 and SAE_RS05775 and SAE_RS12390 and SAE_RS10055 and (SAE_RS16135 or SAE_RS17830) and SAE_RS10325 and SAE_RS15180 and SAE_RS04970 and SAE_RS04955 and SAE_RS11375 and SAE_RS05220 and (SAE_RS08510 or SAE_RS10710 or SAE_RS08290) and SAE_RS17030 and SAE_RS05195 and SAE_RS04890 and SAE_RS04210 and SAE_RS04995 and SAE_RS11100 and SAE_RS05045 and SAE_RS04980 and SAE_RS17995 and SAE_RS09175 and SAE_RS10130 and SAE_RS11105 and SAE_RS16565 and SAE_RS04975 and SAE_RS09180 and (SAE_RS18660 or SAE_RS18065 or SAE_RS08520 or SAE_RS06380) and SAE_RS06505 and SAE_RS05005 and SAE_RS06025 and SAE_RS04220 and SAE_RS04960 and SAE_RS18000 and SAE_RS10485 and SAE_RS04925 and SAE_RS16720 and SAE_RS05015 and SAE_RS04950 and SAE_RS04920 and SAE_RS16690 and SAE_RS15185 and SAE_RS04985 and SAE_RS10315 and SAE_RS16895 and unknown gene and SAE_RS09530 and SAE_RS19810 and SAE_RS04945 and SAE_RS16725 and SAE_RS04230 and SAE_RS06500 and SAE_RS05050 and SAE_RS18005 and SAE_RS10060 and (SAE_RS08725 or SAE_RS14105) and SAE_RS04375 and SAE_RS04930 and SAE_RS04940 and SAE_RS05060 and SAE_RS05990 and SAE_RS04175 and SAE_RS04965 and SAE_RS05000 and (SAE_RS06375 or SAE_RS08505 or SAE_RS04990) and (SAE_RS03960 or SAE_RS04625) and SAE_RS04935 and SAE_RS14845 and SAE_RS05040 and SAE_RS05020 and SAE_RS05750 and SAE_RS13895 and SAE_RS16765 and SAE_RS04895 and SAE_RS05010.
- -> RNA transcription in the cytosol. RNA transcription, encoded by SAE_RS05905 and SAE_RS05055 and SAE_RS13075 and SAE_RS13245 and SAE_RS06530 and SAE_RS11480 and SAE_RS06535 and unknown gene and SAE_RS14850 and SAE_RS04170 and SAE_RS11485 and SAE_RS11840 and unknown gene.
Boundary reactions, cytosol, leaves the system: 2-(Hydroxymethyl)phenol; 4-Hydroxy-benzyl alcohol; 5-deoxyribose; 5-Methylthio-D-ribose; glycolaldehyde; Hydroquinone; Sodium; teichuronic acid (GlcA + GalNac, 45 repeating unit).
Boundary reactions, cytosol, both ways: 4,5-dihydroxy-2,3-pentanedione; Produced biomass; Peptidoglycan polymer (n-1 subunits).
Boundary reactions, extracellular space, both ways: 1,5-Diaminopentane; 2-Oxobutanoate; L-dopa; 4-Aminobenzoate; 4-Amino-5-hydroxymethyl-2-methylpyrimidine; 5-Fluorouracil; 5-Methyltetrahydrofolate; 7-Aminoclonazepam; Acetate; Acetaldehyde; N-acetyl-D-glucosamine; (R)-Acetoin; Adenine; Adenosine; Adenosylcobalamin; L-alanine; L-alanyl-L-aspartate; L-alanyl-L-glutamine; L-alanyl-L-glutamate; L-alanylglycine; L-alanyl-L-histidine; L-alanyl-L-leucine; L-alanyl-L-threonine; Allantoin; 7-Amino Nitrozepam; L-arabinose; Arbutin; L-arginine; Arsenobetaine; L-asparagine; L-aspartate; Biotin; calcium(2+); Cob(I)alamin; Cob(II)alamin; Cadmium; cellobiose; L-cysteinylglycine; Chloramphenicol; Choline; Choline sulfate; Citrate; Chloride; Carbon dioxide; Co2+; L-Carnitine; cytosine; crotonobetaine; Cu2+; L-cysteine; Clonazepam; Gemcitabine; 2,2-Difluorodeoxyuridine; Dopamine; 2-deoxy-D-ribose; Ethanolamine; Ethanol; 5-Fluorocytosine; Fe2+; Fe3+; Ferrichrome; Folate; Formate; D-Fructose; D-Galactose; galactitol; D-Glucosamine; gamma-butyrobetaine; D-glucose; D-gluconate; L-glutamine; L-glutamate; Glycine; Glycyl-L-asparagine; Glycyl-L-aspartate; glycine betaine; Glycerol; Gly-Cys; Glycyl-L-glutamine; Glycyl-L-glutamate; Glycylleucine; Glycyl-L-methionine; Glycylphenylalanine; Glycylproline; Glycyl-L-tyrosine; Guanine; proton; Water; Hydrogen sulfide; Hg2+; L-histidine; Hypoxanthine; L-isoleucine; potassium; Kestose (2 fru, 1 glc inulin-type fructo-oligosaccharide); Kestopentaose (4 fru, 1 glc inulin-type fructo-oligosaccharide); Kestotetraose (3 fru, 1 glc inulin-type fructo-oligosaccharide); L-lactate; Lactulose; Lactose; L-leucine; L-lysine; L-malate; Maltose; Maltohexaose; maltotriose; D-Mannose; D-Methionine; L-methionine; L-methionyl-L-alanine; L-methionine-R-sulfoxide; L-Methionine Sulfoxide; magnesium; Mn2+; D-Mannitol; Menaquinone 7; Menaquinone 8; Sodium; Nicotinate; Nitrosochloramphenicol; Ammonium; NMN; Nitrite; Nitrate; Nitrazepam, Benzalin, Neozepam; O2; Ornithine; Lead; L-phenylalanine; Protoheme; hydrogenphosphate; (R)-Pantothenate; Diphosphate; L-proline; Putrescine; Pyridoxamine; Pyridoxal; Pyridoxine; Pyruvate; Ubiquinone-8; R406; R788 (Fostamatinib); D-ribose; Riboflavin; Salicin; D-glucitol; L-serine; sulfate; Spermidine; Succinate.
Boundary reactions, extracellular space, both ways: Sucrose; 5,6,7,8-Tetrahydrofolate; Thiamin; L-threonine; trimethylamine; Trimethylamine N-oxide; Trehalose; L-tryptophan; Tyramine; L-tyrosine; uracil; Urea; L-valine; Xanthine; Zinc.

Genes: SAE_RS13070, SAE_RS04205, SAE_RS13515, SAE_RS06035, SAE_RS13155, SAE_RS05900, SAE_RS04185, SAE_RS10690, SAE_RS13150, SAE_RS16910, SAE_RS19425, SAE_RS08080, SAE_RS19265, SAE_RS04215, SAE_RS08030, SAE_RS20770, SAE_RS19345, SAE_RS13210, SAE_RS09900, SAE_RS11890, SAE_RS13675, SAE_RS04180, SAE_RS13520, SAE_RS09165, SAE_RS18295, SAE_RS04200, SAE_RS09160, SAE_RS18205, SAE_RS04385, SAE_RS09185, SAE_RS18670, SAE_RS05775, SAE_RS12390, SAE_RS10055, SAE_RS16135, SAE_RS17830, SAE_RS10325, SAE_RS15180, SAE_RS04970, SAE_RS04955, SAE_RS11375, SAE_RS05220, SAE_RS08510, SAE_RS10710, SAE_RS08290, SAE_RS17030, SAE_RS05195, SAE_RS04890, SAE_RS04210, SAE_RS04995, SAE_RS11100, SAE_RS05045, SAE_RS04980, SAE_RS17995, SAE_RS09175, SAE_RS10130, SAE_RS11105, SAE_RS16565, SAE_RS04975, SAE_RS09180, SAE_RS18660, SAE_RS18065, SAE_RS08520, SAE_RS06380, SAE_RS06505, SAE_RS05005, SAE_RS06025, SAE_RS04220, SAE_RS04960, SAE_RS18000, SAE_RS10485, SAE_RS04925, SAE_RS16720, SAE_RS05015, SAE_RS04950, SAE_RS04920, SAE_RS16690, SAE_RS15185, SAE_RS04985, SAE_RS10315, SAE_RS16895, SAE_RS09530, SAE_RS19810, SAE_RS04945, SAE_RS16725, SAE_RS04230, SAE_RS06500, SAE_RS05050, SAE_RS18005, SAE_RS10060, SAE_RS08725, SAE_RS14105, SAE_RS04375, SAE_RS04930, SAE_RS04940, SAE_RS05060, SAE_RS05990, SAE_RS04175, SAE_RS04965, SAE_RS05000, SAE_RS06375, SAE_RS08505, SAE_RS04990, SAE_RS03960, SAE_RS04625, SAE_RS04935, SAE_RS14845, SAE_RS05040, SAE_RS05020, SAE_RS05750, SAE_RS13895, SAE_RS16765, SAE_RS04895, SAE_RS05010, SAE_RS05905, SAE_RS05055, SAE_RS13075, SAE_RS13245, SAE_RS06530, SAE_RS11480, SAE_RS06535, SAE_RS14850, SAE_RS04170, SAE_RS11485, SAE_RS11840

Subsystem: Exchange/demand reaction